One subsystem of 1263040.0 (lanl/friendlyNets), a genome-scale metabolic model of Phocaeicola coprocola CAG:162: 36 reactions and 15 genes.
The model file names no subsystems; reactions are grouped by the subsystem or pathway that their identifiers have in BiGG, VMH, KEGG or MetaCyc, so a group may be only a fragment of its pathway.

- (R)-3-Hydroxyoctanoyl-[acyl-carrier protein] <=> (2E)-Octenoyl-[acp] + H2O in the cytosol. (3R)-3-Hydroxybutanoyl-[acyl-carrier-protein] hydro-lyase (EC 2.3.1.85, 2.3.1.86, 4.2.1.58), encoded by CDA72390.1.
- NADH + H+ + (2E)-Octenoyl-[acp] => NAD + Octanoyl-ACP in the cytosol. Octanoyl-[acyl-carrier protein]:malonyl-CoA C-acyltransferase(decarboxylating, oxoacyl- and enoyl-reducing) (EC 1.3.1.9, 2.3.1.86), encoded by CDA73881.1.
- Octanoyl-ACP + H2O => octanoate + H+ + ACP in the cytosol. fatty-acyl-ACP hydrolase (EC 3.1.2.-, 3.1.2.14), encoded by CDA71216.1.
- hexadecanoyl-acp + CoA + H+ <=> Palmitoyl-CoA + ACP in the cytosol. [Acyl-carrier-protein] acetyltransferase, encoded by CDA71528.1.
- H+ + Malonyl-CoA + ACP <=> CoA + Malonyl-acyl-carrierprotein- in the cytosol. Malonyl-CoA:[acyl-carrier-protein] S-malonyltransferase (EC 2.3.1.39, 2.3.1.85, 2.3.1.86), encoded by CDA71528.1 or CDA73074.1.
- Butyryl-ACP + Malonyl-acyl-carrierprotein- => 3-Oxohexanoyl-[acp] + CO2 + ACP in the cytosol. butyryl-[acyl-carrier protein]:malonyl-[acyl-carrier-protein] C-acyltransferase (decarboxylating) (EC 2.3.1.179, 2.3.1.180, 2.3.1.41), encoded by CDA73073.1.
- D-3-Hydroxyhexanoyl-[acp] + NADP <=> NADPH + 3-Oxohexanoyl-[acp] in the cytosol. (3R)-3-Hydroxyhexanoyl-[acyl-carrier-protein]:NADP+ oxidoreductase (EC 1.1.1.100, 2.3.1.85, 2.3.1.86), encoded by CDA72739.1.
- Acetyl-CoA + ACP <=> CoA + Acetyl-ACP in the cytosol. acetyl-CoA:[acyl-carrier-protein] S-acetyltransferase (EC 2.3.1.179, 2.3.1.180, 2.3.1.38), encoded by CDA73074.1.
- Acetyl-ACP + Malonyl-acyl-carrierprotein- => CO2 + Acetoacetyl-ACP + ACP in the cytosol. Acyl-[acyl-carrier-protein]:malonyl-[acyl-carrier-protein] C-acyltransferase (decarboxylating) (EC 2.3.1.179, 2.3.1.180, 2.3.1.41), encoded by CDA73073.1.
- NADP + (R)-3-Hydroxybutanoyl-[acyl-carrier protein] <=> NADPH + Acetoacetyl-ACP in the cytosol. (3R)-3-Hydroxybutanoyl-[acyl-carrier protein]:NADP+ oxidoreductase (EC 1.1.1.100, 2.3.1.85, 2.3.1.86), encoded by CDA72739.1.
- Hexanoyl-ACP + H+ + Malonyl-acyl-carrierprotein- => 3-oxooctanoyl-acp + CO2 + ACP in the cytosol. hexanoyl-[acyl-carrier protein]:malonyl-[acyl-carrier-protein] C-acyltransferase (decarboxylating) (EC 2.3.1.179, 2.3.1.180, 2.3.1.41), encoded by CDA73073.1.
- NADP + (R)-3-Hydroxyoctanoyl-[acyl-carrier protein] <=> NADPH + H+ + 3-oxooctanoyl-acp in the cytosol. (3R)-3-Hydroxyoctanoyl-[acyl-carrier-protein]:NADP+ oxidoreductase (EC 1.1.1.100, 2.3.1.85, 2.3.1.86), encoded by CDA72739.1.
- Acetyl-CoA + Malonyl-acyl-carrierprotein- => Acetoacetyl-ACP + CoA + CO2 in the cytosol. FabH (EC 2.3.1.180), encoded by CDA70705.1.
- Decanoyl-ACP + Malonyl-acyl-carrierprotein- => 3-oxododecanoyl-acp + CO2 + ACP in the cytosol. Decanoyl-[acyl-carrier protein]:malonyl-[acyl-carrier-protein] C-acyltransferase (decarboxylating) (EC 2.3.1.179, 2.3.1.180, 2.3.1.41), encoded by CDA73073.1.
- D-3-Hydroxydodecanoyl-[acp] + NADP <=> NADPH + 3-oxododecanoyl-acp in the cytosol. (3R)-3-Hydroxydodecanoyl-[acyl-carrier-protein]:NADP+ oxidoreductase (EC 1.1.1.100, 2.3.1.85, 2.3.1.86), encoded by CDA72739.1.
- Dodecanoyl-ACP + Malonyl-acyl-carrierprotein- => 3-oxotetradecanoyl-acp + CO2 + ACP in the cytosol. dodecanoyl-[acyl-carrier-protein]:malonyl-[acyl-carrier-protein] C-acyltransferase (decarboxylating) (EC 2.3.1.179, 2.3.1.180, 2.3.1.41), encoded by CDA73073.1.
- NADP + HMA <=> NADPH + 3-oxotetradecanoyl-acp in the cytosol. (3R)-3-Hydroxytetradecanoyl-[acyl-carrier-protein]:NADP+ oxidoreductase (EC 1.1.1.100, 2.3.1.85, 2.3.1.86), encoded by CDA72739.1.
- Myristoyl-ACP + Malonyl-acyl-carrierprotein- => CO2 + 3-oxohexadecanoyl-acp + ACP in the cytosol. Tetradecanoyl-[acyl-carrier protein]:malonyl-[acyl-carrier-protein] C-acyltransferase (decarboxylating) (EC 2.3.1.179, 2.3.1.180, 2.3.1.41), encoded by CDA73073.1.
- R-3-hydroxypalmitoyl-acyl-carrierprotein- + NADP <=> 3-oxohexadecanoyl-acp + NADPH in the cytosol. (3R)-3-Hydroxypalmitoyl-[acyl-carrier-protein]:NADP+ oxidoreductase (EC 1.1.1.100, 2.3.1.85, 2.3.1.86), encoded by CDA72739.1.
- Octanoyl-ACP + Malonyl-acyl-carrierprotein- => CO2 + 3-oxodecanoyl-acp + ACP in the cytosol. Octanoyl-[acyl-carrier protein]:malonyl-[acyl-carrier-protein] C-acyltransferase (decarboxylating) (EC 2.3.1.179, 2.3.1.180, 2.3.1.41), encoded by CDA73073.1.
- (R)-3-Hydroxydecanoyl-[acyl-carrier protein] + NADP <=> 3-oxodecanoyl-acp + NADPH + H+ in the cytosol. (3R)-3-Hydroxydecanoyl-[acyl-carrier-protein]:NADP+ oxidoreductase (EC 1.1.1.100, 2.3.1.85, 2.3.1.86), encoded by CDA72739.1.
- (R)-3-Hydroxybutanoyl-[acyl-carrier protein] <=> But-2-enoyl-[acyl-carrier protein] + H2O in the cytosol. (3R)-3-Hydroxybutanoyl-[acyl-carrier-protein] hydro-lyase (EC 4.2.1.58), encoded by CDA72390.1.
- NADH + 2 H+ + But-2-enoyl-[acyl-carrier protein] => NAD + Butyryl-ACP in the cytosol. Butyryl-[acyl-carrier protein]:malonyl-CoA C-acyltransferase(decarboxylating, oxoacyl- and enoyl-reducing) (EC 1.3.1.9, 2.3.1.86), encoded by CDA73881.1.
- (2E)-Decenoyl-[acp] + NADH + 2 H+ => NAD + Decanoyl-ACP in the cytosol. Decanoyl-[acyl-carrier protein]:malonyl-CoA C-acyltransferase(decarboxylating, oxoacyl- and enoyl-reducing) (EC 1.3.1.9, 2.3.1.86), encoded by CDA73881.1.
- H2O + Decanoyl-ACP => Decanoate + H+ + ACP in the cytosol. fatty-acyl-ACP hydrolase (EC 3.1.2.-, 3.1.2.14), encoded by CDA71216.1.
- D-3-Hydroxyhexanoyl-[acp] <=> (2E)-Hexenoyl-[acp] + H2O in the cytosol. (3R)-3-Hydroxybutanoyl-[acyl-carrier-protein] hydro-lyase (EC 2.3.1.85, 2.3.1.86, 4.2.1.58), encoded by CDA72390.1.
- NADH + H+ + (2E)-Hexenoyl-[acp] => NAD + Hexanoyl-ACP in the cytosol. Hexanoyl-[acyl-carrier protein]:malonyl-CoA C-acyltransferase(decarboxylating, oxoacyl- and enoyl-reducing) (EC 1.3.1.9, 2.3.1.86), encoded by CDA73881.1.
- D-3-Hydroxydodecanoyl-[acp] <=> H2O + (2E)-Dodecenoyl-[acp] in the cytosol. (3R)-3-Hydroxybutanoyl-[acyl-carrier-protein] hydro-lyase (EC 2.3.1.85, 2.3.1.86, 4.2.1.58), encoded by CDA72390.1.
- (2E)-Dodecenoyl-[acp] + NADH + 2 H+ => Dodecanoyl-ACP + NAD in the cytosol. Dodecanoyl-[acyl-carrier protein]:malonyl-CoA C-acyltransferase(decarboxylating, oxoacyl- and enoyl-reducing) (EC 1.3.1.9, 2.3.1.86), encoded by CDA73881.1.
- H2O + Dodecanoyl-ACP => ddca + H+ + ACP in the cytosol. Dodecanoyl-[acyl-carrier-protein] hydrolase (EC 3.1.2.14, 3.1.2.21), encoded by CDA71216.1.
- ATP + Acetyl-CoA + H2CO3 => ADP + Phosphate + H+ + Malonyl-CoA in the cytosol. Acetyl-CoA:carbon-dioxide ligase (ADP-forming) (EC 6.4.1.2), encoded by CDA71567.1 or CDA71566.1 or CDA72620.1 or CDA71567.1.
- (2E)-Tetradecenoyl-[acp] + NADH + 2 H+ => NAD + Myristoyl-ACP in the cytosol. Tetradecanoyl-[acyl-carrier protein]:malonyl-CoA C-acyltransferase(decarboxylating, oxoacyl- and enoyl-reducing) (EC 1.3.1.9, 2.3.1.86), encoded by CDA73881.1.
- R-3-hydroxypalmitoyl-acyl-carrierprotein- <=> H2O + (2E)-Hexadecenoyl-[acp] in the cytosol. (3R)-3-Hydroxypalmitoyl-[acyl-carrier-protein] hydro-lyase (EC 2.3.1.85, 2.3.1.86, 4.2.1.61), encoded by CDA72390.1.
- (2E)-Hexadecenoyl-[acp] + NADH + H+ => NAD + hexadecanoyl-acp in the cytosol. Hexadecanoyl-[acyl-carrier protein]:malonyl-CoA C-acyltransferase(decarboxylating, oxoacyl- and enoyl-reducing) (EC 1.3.1.9, 2.3.1.86), encoded by CDA73881.1.
- H2O + hexadecanoyl-acp => Palmitate + ACP in the cytosol. Oleoyl-[acyl-carrier-protein] hydrolase (EC 2.3.1.85, 3.1.2.14), encoded by CDA71216.1.
- ATP + CoA + Palmitate => PPi + AMP + H+ + Palmitoyl-CoA in the cytosol. Palmitate:CoA ligase (AMP-forming) (EC 6.2.1.3), encoded by CDA72831.1 or CDA70068.1 or CDA73312.1 or CDA72910.1.

Genes: CDA72390.1, CDA73073.1, CDA73881.1, CDA70705.1, CDA71528.1, CDA72739.1, CDA71216.1, CDA73074.1, CDA72831.1, CDA70068.1, CDA73312.1, CDA72910.1, CDA71567.1, CDA71566.1, CDA72620.1

Subsystem: Fatty acid biosynthesis